One subsystem of Leptolyngbya_sp.O-77 (paromita98/RECONSTRUCTION-OF-GENOME-SCALE-METABOLIC-MODEL), a genome-scale metabolic model of an organism or community that the file does not name: 33 reactions and 1 gene.

1. Butanoate:CoA ligase (AMP-forming), EC 6.2.1.2, 6.2.1.3
   ATP + CoA + Butyrate -> PPi + H+ + AMP + Butyryl-CoA  (cytosol)
   Genes: NZ_AP017367_1_2399742_2401505

2. Palmitate:CoA ligase (AMP-forming), EC 6.2.1.2, 6.2.1.3
   ATP + CoA + Palmitate -> PPi + H+ + AMP + Palmitoyl-CoA  (cytosol)
   Genes: NZ_AP017367_1_2399742_2401505

3. FACOAL140(ISO), EC 6.2.1.2, 6.2.1.3
   ATP + CoA + fa1 -> PPi + AMP + fa1coa  (cytosol)
   Genes: NZ_AP017367_1_2399742_2401505

4. FACOAL150(anteiso), EC 6.2.1.2, 6.2.1.3
   ATP + CoA + fa4 -> PPi + AMP + fa4coa  (cytosol)
   Genes: NZ_AP017367_1_2399742_2401505

5. FACOAL150(ISO), EC 6.2.1.2, 6.2.1.3
   ATP + CoA + fa3 -> PPi + AMP + fa3coa  (cytosol)
   Genes: NZ_AP017367_1_2399742_2401505

6. FACOAL160(ISO), EC 6.2.1.2, 6.2.1.3
   ATP + CoA + fa6 -> PPi + AMP + fa6coa  (cytosol)
   Genes: NZ_AP017367_1_2399742_2401505

7. FACOAL170(anteiso), EC 6.2.1.2, 6.2.1.3
   ATP + CoA + fa12 -> PPi + AMP + fa12coa  (cytosol)
   Genes: NZ_AP017367_1_2399742_2401505

8. FACOAL170(ISO), EC 6.2.1.2, 6.2.1.3
   ATP + CoA + fa11 -> PPi + AMP + fa11coa  (cytosol)
   Genes: NZ_AP017367_1_2399742_2401505

9. acyl-coenzyme A ligase, EC 6.2.1.2, 6.2.1.3
   ATP + CoA + Myristic acid -> PPi + H+ + AMP + Myristoyl-CoA  (cytosol)
   Genes: NZ_AP017367_1_2399742_2401505

10. fatty-acid-CoA ligase (decanoate transport via vectoral Co-A coupling), EC 6.2.1.2, 6.2.1.3
   ATP [cytosol] + CoA [cytosol] + H+ [extracellular space] + Decanoate [extracellular space] -> PPi [cytosol] + 2 H+ [cytosol] + AMP [cytosol] + Decanoyl-CoA [cytosol]
   Genes: NZ_AP017367_1_2399742_2401505

11. fatty-acid-CoA ligase (dodecanoate transport via vectoral Co-A coupling), EC 6.2.1.2, 6.2.1.3
   ATP [cytosol] + CoA [cytosol] + H+ [extracellular space] + ddca [extracellular space] -> PPi [cytosol] + 2 H+ [cytosol] + AMP [cytosol] + Lauroyl-CoA [cytosol]
   Genes: NZ_AP017367_1_2399742_2401505

12. fatty-acid-CoA ligase (tetradecanoate transport via vectoral Co-A coupling), EC 6.2.1.2, 6.2.1.3
   ATP [cytosol] + CoA [cytosol] + H+ [extracellular space] + Myristic acid [extracellular space] -> PPi [cytosol] + 2 H+ [cytosol] + AMP [cytosol] + Myristoyl-CoA [cytosol]
   Genes: NZ_AP017367_1_2399742_2401505

13. fatty-acid-CoA ligase (tetradecenoate transport via vectoral Co-A coupling), EC 6.2.1.2, 6.2.1.3
   ATP [cytosol] + CoA [cytosol] + H+ [extracellular space] + tetradecenoate [extracellular space] -> PPi [cytosol] + H+ [cytosol] + AMP [cytosol] + Tetradecenoyl-CoA [cytosol]
   Genes: NZ_AP017367_1_2399742_2401505

14. fatty-acid-CoA ligase (hexadecanoate transport via vectoral Co-A coupling), EC 6.2.1.2, 6.2.1.3
   ATP [cytosol] + CoA [cytosol] + H+ [extracellular space] + Palmitate [extracellular space] -> PPi [cytosol] + 2 H+ [cytosol] + AMP [cytosol] + Palmitoyl-CoA [cytosol]
   Genes: NZ_AP017367_1_2399742_2401505

15. fatty-acid-CoA ligase (hexadecenoate transport via vectoral Co-A coupling), EC 6.2.1.2, 6.2.1.3
   ATP [cytosol] + CoA [cytosol] + H+ [extracellular space] + hexadecenoate [extracellular space] -> PPi [cytosol] + H+ [cytosol] + AMP [cytosol] + Hexadecenoyl-CoA [cytosol]
   Genes: NZ_AP017367_1_2399742_2401505

16. fatty-acid-CoA ligase (octadecanoate transport via vectoral Co-A coupling), EC 6.2.1.2, 6.2.1.3
   ATP [cytosol] + CoA [cytosol] + H+ [extracellular space] + ocdca [extracellular space] -> PPi [cytosol] + 2 H+ [cytosol] + AMP [cytosol] + strcoa [cytosol]
   Genes: NZ_AP017367_1_2399742_2401505

17. fatty-acid-CoA ligase (octadecenoate transport via vectoral Co-A coupling), EC 6.2.1.2, 6.2.1.3
   ATP [cytosol] + CoA [cytosol] + H+ [extracellular space] + octadecenoate [extracellular space] -> PPi [cytosol] + H+ [cytosol] + AMP [cytosol] + Octadecenoyl-CoA [cytosol]
   Genes: NZ_AP017367_1_2399742_2401505

18. fatty-acid-CoA ligase (hexanoate transport via vectoral Co-A coupling), EC 6.2.1.2, 6.2.1.3
   ATP [cytosol] + CoA [cytosol] + H+ [extracellular space] + Hexanoate [extracellular space] -> PPi [cytosol] + 2 H+ [cytosol] + AMP [cytosol] + Hexanoyl-CoA [cytosol]
   Genes: NZ_AP017367_1_2399742_2401505

19. fatty-acid-CoA ligase (octanoate transport via vectoral Co-A coupling), EC 6.2.1.2, 6.2.1.3
   ATP [cytosol] + CoA [cytosol] + H+ [extracellular space] + octanoate [extracellular space] -> PPi [cytosol] + 2 H+ [cytosol] + AMP [cytosol] + Octanoyl-CoA [cytosol]
   Genes: NZ_AP017367_1_2399742_2401505

20. octanoyl-CoA ligase, EC 6.2.1.2, 6.2.1.3
   ATP + CoA + octanoate -> PPi + H+ + AMP + Octanoyl-CoA  (cytosol)
   Genes: NZ_AP017367_1_2399742_2401505

21. fatty-acid--CoA ligase (octadecynoate), EC 6.2.1.2, 6.2.1.3
   ATP + CoA + octadecynoate -> PPi + AMP + Octadecynoyl-CoA  (cytosol)
   Genes: NZ_AP017367_1_2399742_2401505

22. acyl-coenzyme A ligase, EC 6.2.1.2, 6.2.1.3
   ATP + CoA + ocdca -> PPi + H+ + AMP + strcoa  (cytosol)
   Genes: NZ_AP017367_1_2399742_2401505

23. acyl-coenzyme A ligase, EC 6.2.1.2, 6.2.1.3
   ATP + CoA + ddca -> PPi + H+ + AMP + Lauroyl-CoA  (cytosol)
   Genes: NZ_AP017367_1_2399742_2401505

24. fatty-acid--CoA ligase (decanoate), peroxisomal, EC 6.2.1.2, 6.2.1.3
   ATP + CoA + Decanoate -> PPi + H+ + AMP + Decanoyl-CoA  (cytosol)
   Genes: NZ_AP017367_1_2399742_2401505

25. fatty-acid--CoA ligase (Iso-C16:1), EC 6.2.1.2, 6.2.1.3
   ATP + CoA + Fatty acid (Iso-C16:1) <-> PPi + H+ + AMP + Iso-C16:1 CoA  (cytosol)
   Genes: NZ_AP017367_1_2399742_2401505

26. fatty-acid--CoA ligase (anteiso-C17:1), EC 6.2.1.2, 6.2.1.3
   ATP + CoA + Fatty acid (Anteiso-C17:1) <-> PPi + H+ + AMP + Anteiso-C17:1 CoA  (cytosol)
   Genes: NZ_AP017367_1_2399742_2401505

27. fatty-acid--CoA ligase (Iso-C17:1), EC 6.2.1.2, 6.2.1.3
   ATP + CoA + Fatty acid (Iso-C17:1) <-> PPi + H+ + AMP + Iso-C17:1 CoA  (cytosol)
   Genes: NZ_AP017367_1_2399742_2401505

28. fatty-acid--CoA ligase (Iso-C14:0), EC 6.2.1.2, 6.2.1.3
   ATP + CoA + fa1 -> PPi + AMP + Iso-C14:0 CoA  (cytosol)
   Genes: NZ_AP017367_1_2399742_2401505

29. fatty-acid--CoA ligase (anteiso-C15:0), EC 6.2.1.2, 6.2.1.3
   ATP + CoA + fa4 -> PPi + AMP + Anteiso-C15:0 CoA  (cytosol)
   Genes: NZ_AP017367_1_2399742_2401505

30. fatty-acid--CoA ligase (Iso-C15:0), EC 6.2.1.2, 6.2.1.3
   ATP + CoA + fa3 -> PPi + AMP + Iso-C15:0 CoA  (cytosol)
   Genes: NZ_AP017367_1_2399742_2401505

31. fatty-acid--CoA ligase (Iso-C16:0), EC 6.2.1.2, 6.2.1.3
   ATP + CoA + fa6 -> PPi + AMP + Iso-C16:0 CoA  (cytosol)
   Genes: NZ_AP017367_1_2399742_2401505

32. fatty-acid--CoA ligase (Iso-C17:0), EC 6.2.1.2, 6.2.1.3
   ATP + CoA + fa11 -> PPi + AMP + Iso-C17:0 CoA  (cytosol)
   Genes: NZ_AP017367_1_2399742_2401505

33. acyl coa transferase (c18:1(c9)), EC 6.2.1.2, 6.2.1.3
   ATP + CoA + Oleate -> PPi + H+ + AMP + cis-octadec-9-enoyl-coa  (cytosol)
   Genes: NZ_AP017367_1_2399742_2401505

Subsystem: linoleate biosynthesis II (animals)